Photobacterium_sp_A22_bc66_testmultiplegenomes (TheMEMOLab/SalmonMicrobialGenomeAtlas_SMGA): biotin biosynthesis I
Organism: an organism or community that the file does not name
8 reactions and 15 genes.
The model file names no subsystems; reactions are grouped by the subsystem or pathway that their identifiers have in BiGG, VMH, KEGG or MetaCyc, so a group may be only a fragment of its pathway.

reaction | equation | compartment | EC | gene rule | PMID
biotin synthase | 2 S-Adenosyl-L-methionine + L-Cysteine + Dethiobiotin -> 2 L-Methionine + L-Alanine + Biotin + 2 5'-Deoxyadenosine | cytosol | 2.8.1.6 | Photobacterium_sp._A22_bc66__testmultiplegenomes.RAST.CDS.1645 | -
3 oxo glutaryl acp methyl ester synthase | Malonyl-[acyl-carrier protein] + Malonyl-acp-methyl-ester <-> CO2 + ACP + 3-Ketoglutaryl-ACP-methyl-ester | cytosol | - | (Photobacterium_sp._A22_bc66__testmultiplegenomes.RAST.CDS.1299 or Photobacterium_sp._A22_bc66__testmultiplegenomes.RAST.CDS.4699) or (Photobacterium_sp._A22_bc66__testmultiplegenomes.RAST.CDS.4609 or Photobacterium_sp._A22_bc66__testmultiplegenomes.RAST.CDS.4610) or Photobacterium_sp._A22_bc66__testmultiplegenomes.RAST.CDS.2540 or (Photobacterium_sp._A22_bc66__testmultiplegenomes.RAST.CDS.2828 or Photobacterium_sp._A22_bc66__testmultiplegenomes.RAST.CDS.5474) or Photobacterium_sp._A22_bc66__testmultiplegenomes.RAST.CDS.4606 or Photobacterium_sp._A22_bc66__testmultiplegenomes.RAST.CDS.4592 | -
3 oxo glutaryl acp methyl ester reductase | H+ + NADPH + 3-Ketoglutaryl-ACP-methyl-ester <-> NADP+ + 3-Hydroxyglutaryl-ACP-methyl-ester | cytosol | 1.1.1.100 | Photobacterium_sp._A22_bc66__testmultiplegenomes.RAST.CDS.4608 or Photobacterium_sp._A22_bc66__testmultiplegenomes.RAST.CDS.2830 | -
RXN 11477c | 3-Hydroxyglutaryl-ACP-methyl-ester -> H2O + Enoylglutaryl-ACP-methyl-esters | cytosol | 4.2.1.59 | Photobacterium_sp._A22_bc66__testmultiplegenomes.RAST.CDS.1013 | -
RXN 11478c | H+ + NADPH + Enoylglutaryl-ACP-methyl-esters <-> NADP+ + Glutaryl-ACP-methyl-esters | cytosol | 1.3.1.10 | Photobacterium_sp._A22_bc66__testmultiplegenomes.RAST.CDS.1434 or Photobacterium_sp._A22_bc66__testmultiplegenomes.RAST.CDS.1539 | -
RXN 11479c | Malonyl-[acyl-carrier protein] + Glutaryl-ACP-methyl-esters -> CO2 + ACP + 3-Ketopimeloyl-ACP-methyl-esters | cytosol | 2.3.1.41 | (Photobacterium_sp._A22_bc66__testmultiplegenomes.RAST.CDS.4699 or Photobacterium_sp._A22_bc66__testmultiplegenomes.RAST.CDS.1299) or Photobacterium_sp._A22_bc66__testmultiplegenomes.RAST.CDS.4606 or Photobacterium_sp._A22_bc66__testmultiplegenomes.RAST.CDS.4592 or (Photobacterium_sp._A22_bc66__testmultiplegenomes.RAST.CDS.4610 or Photobacterium_sp._A22_bc66__testmultiplegenomes.RAST.CDS.4609) | -
3 oxo pimeloyl acp methyl ester reductase | H+ + NADPH + 3-Ketopimeloyl-ACP-methyl-esters <-> NADP+ + 3-hydroxypimeloyl-ACP-methyl-esters | cytosol | 1.1.1.100 | Photobacterium_sp._A22_bc66__testmultiplegenomes.RAST.CDS.4608 or Photobacterium_sp._A22_bc66__testmultiplegenomes.RAST.CDS.2830 | -
RXN 11481c | 3-hydroxypimeloyl-ACP-methyl-esters -> H2O + Enoylpimeloyl-ACP-methyl-esters | cytosol | 4.2.1.59 | Photobacterium_sp._A22_bc66__testmultiplegenomes.RAST.CDS.1013 | -